# Cardiolipin Biosynthesis CL(22:5(7Z,10Z,13Z,16Z,19Z)/20:3(11Z,14Z,17Z)/16:1(9Z)/16:0) (SMP0334708)

Organism: Mus musculus
Category: Metabolite Pathway / Metabolic

## Summary
Cardiolipin (CL) is an important component of the inner mitochondrial membrane where it constitutes about 20% of the total lipid composition. It is essential for the optimal function of numerous enzymes that are involved in mitochondrial energy metabolism (Wikipedia). Cardiolipin biosynthesis occurs mainly in the mitochondria, but there also exists an alternative synthesis route for CDP-diacylglycerol that takes place in the endoplasmic reticulum. This second route may supplement this pathway. All membrane-localized enzymes are coloured dark green in the image. First, dihydroxyacetone phosphate (or glycerone phosphate) from glycolysis is used by the cytosolic enzyme glycerol-3-phosphate dehydrogenase [NAD(+)] to synthesize sn-glycerol 3-phosphate. Second, the mitochondrial outer membrane enzyme glycerol-3-phosphate acyltransferase esterifies an acyl-group to the sn-1 position of sn-glycerol 3-phosphate to form 1-acyl-sn-glycerol 3-phosphate (lysophosphatidic acid or LPA). Third, the enzyme 1-acyl-sn-glycerol-3-phosphate acyltransferase converts LPA into phosphatidic acid (PA or 1,2-diacyl-sn-glycerol 3-phosphate) by esterifying an acyl-group to the sn-2 position of the glycerol backbone. PA is then transferred to the inner mitochondrial membrane to continue cardiolipin synthesis. Fourth, magnesium-dependent phosphatidate cytidylyltransferase catalyzes the conversion of PA into CDP-diacylglycerol. Fifth, CDP-diacylglycerol--glycerol-3-phosphate 3-phosphatidyltransferase synthesizes phosphatidylglycerophosphate (PGP). Sixth, phosphatidylglycerophosphatase and protein-tyrosine phosphatase dephosphorylates PGP to form phosphatidylglycerol (PG). Last, cardiolipin synthase catalyzes the synthesis of cardiolipin by transferring a phosphatidyl group from a second CDP-diacylglycerol to PG. It requires a divalent metal cation cofactor.

## References
PMID 3027100, PMID 3755721, PMID 3015943, PMID 1721057, PMID 16682971, PMID 16141072